One subsystem of 2702.194 (emmamglass/Gardnerella_Pangenome), a genome-scale metabolic model of Gardnerella vaginalis: 14 reactions and 10 genes.
The model file names no subsystems; reactions are grouped by the subsystem or pathway that their identifiers have in BiGG, VMH, KEGG or MetaCyc, so a group may be only a fragment of its pathway.
Identifiers like lpil:LIP_0154 are KEGG genes, often of other species, which seem to stand in for this genome's matching genes.

1. 5-Formyltetrahydrofolate Cyclo-Ligase, EC 6.3.3.2
   ATP + 5-Formyltetrahydrofolate => ADP + Phosphate + 5-10-Methenyltetrahydrofolate  (cytosol)
   Genes: lpil:LIP_0154

2. Methenyltetrahydrofolate Cyclohydrolase, EC 3.5.4.9
   H+ + 10-Formyltetrahydrofolate <=> 5-10-Methenyltetrahydrofolate + H2O  (cytosol)
   Genes: gvg:HMPREF0421_20985

3. Methylenetetrahydrofolate Dehydrogenase (Nadp+), EC 1.5.1.5
   NADPH + 5-10-Methenyltetrahydrofolate <=> 5-10-Methylenetetrahydrofolate + NADP  (cytosol)
   Genes: gvg:HMPREF0421_20985

4. 5-Methyltetrahydrofolate:Nad+ Oxidoreductase, EC 1.5.1.20
   NADH + H+ + 5-10-Methylenetetrahydrofolate <=> NAD + 5-Methyltetrahydrofolate  (cytosol)
   Genes: gvg:HMPREF0421_20745 or gvh:HMPREF9231_0818

5. 5,10-methylenetetrahydrofolate reductase (FADH)-(NADP), EC 1.5.1.20
   NADPH + H+ + 5-10-Methylenetetrahydrofolate <=> NADP + 5-Methyltetrahydrofolate  (cytosol)
   Genes: gvg:HMPREF0421_20745 or gvh:HMPREF9231_0818

6. N2-Formyl-N1-(5-phospho-D-ribosyl)glycinamide formyltransferase, EC 2.1.2.2
   2 H+ + Tetrahydrofolate + N-Formyl-GAR <=> H2O + 5-10-Methenyltetrahydrofolate + GAR  (cytosol)
   Genes: gvg:HMPREF0421_20872

7. 10-Formyltetrahydrofolate:L-methionyl-tRNA N-formyltransferase, EC 2.1.2.9
   10-Formyltetrahydrofolate + L-Methionyl-tRNA <=> N-Formylmethionyl-tRNA + H+ + Tetrahydrofolate  (cytosol)
   Genes: gvg:HMPREF0421_20794 or thep:DYI95_004580 or tmr:Tmar_0918

8. 5,6,7,8-Tetrahydrofolate:Nadp+ Oxidoreductase, EC 1.5.1.3
   Folate + 2 NADPH + 2 H+ <=> 2 NADP + Tetrahydrofolate  (cytosol)
   Genes: gvg:HMPREF0421_20548

9. 5,6,7,8-tetrahydrofolate:NADP+ oxidoreductase, EC 1.5.1.3
   NADP + Tetrahydrofolate <=> NADPH + H+ + Dihydrofolate  (cytosol)
   Genes: gvg:HMPREF0421_20548

10. Dihydrofolate:NAD+ oxidoreductase, EC 1.5.1.3
   NAD + Dihydrofolate <=> NADH + H+ + Folate  (cytosol)
   Genes: gvg:HMPREF0421_20548

11. 5,6,7,8-Tetrahydrofolate:NAD+ oxidoreductase, EC 1.5.1.3
   2 NAD + Tetrahydrofolate <=> 2 NADH + 2 H+ + Folate  (cytosol)
   Genes: gvg:HMPREF0421_20548

12. Dihydrofolate:NADP+ oxidoreductase, EC 1.5.1.3
   NADP + Dihydrofolate <=> NADPH + H+ + Folate  (cytosol)
   Genes: gvg:HMPREF0421_20548

13. 5,6,7,8-Tetrahydrofolate:NAD+ oxidoreductase, EC 1.5.1.3
   NADH + H+ + Dihydrofolate <=> NAD + Tetrahydrofolate  (cytosol)
   Genes: gvg:HMPREF0421_20548

14. Formate--Tetrahydrofolate Ligase, EC 6.3.4.3
   ATP + Formate + Tetrahydrofolate <=> ADP + Phosphate + 10-Formyltetrahydrofolate  (cytosol)
   Genes: gvg:HMPREF0421_20275

Genes: gvg:HMPREF0421_20985, gvg:HMPREF0421_20794, thep:DYI95_004580, tmr:Tmar_0918, gvg:HMPREF0421_20548, lpil:LIP_0154, gvg:HMPREF0421_20275, gvg:HMPREF0421_20745, gvh:HMPREF9231_0818, gvg:HMPREF0421_20872

Subsystem: One carbon pool by folate